AGORA 1.03 Clostridium botulinum Bf: Histidine metabolism
Organism: Clostridium botulinum Bf
13 reactions and 15 genes.

- ATP + 5-Phospho-alpha-D-ribose 1-diphosphate -> Diphosphate + 1-(5-Phosphoribosyl)-ATP in the cytosol. ATP phosphoribosyltransferase (EC 2.4.2.17), encoded by 445336.4.peg.1259 or 445336.4.peg.1260 or 445336.4.peg.1264.
- H2O + 1-(5-Phosphoribosyl)-ATP -> H+ + Diphosphate + 1-(5-Phosphoribosyl)-AMP in the cytosol. phosphoribosyl-ATP pyrophosphatase (EC 3.6.1.31), encoded by (g.1519.peg.250) and (g.1519.peg.851).
- H2O + 1-(5-Phosphoribosyl)-AMP -> 1-(5-Phosphoribosyl)-5-[(5-phosphoribosylamino)methylideneamino]imidazole-4-carboxamide in the cytosol. phosphoribosyl-AMP cyclohydrolase (EC 3.5.4.19), encoded by (g.1519.peg.851) and (g.1519.peg.250).
- 1-(5-Phosphoribosyl)-5-[(5-phosphoribosylamino)methylideneamino]imidazole-4-carboxamide <-> 5-[(5-phospho-1-deoxyribulos-1-ylamino)methylideneamino]-1-(5-phosphoribosyl)imidazole-4-carboxamide in the cytosol. 1-(5-phosphoribosyl)-5-[(5-phosphoribosylamino)methylideneamino)imidazole-4-carboxamide isomerase (EC 5.3.1.16), encoded by g.1519.peg.304.
- L-glutamine + 5-[(5-phospho-1-deoxyribulos-1-ylamino)methylideneamino]-1-(5-phosphoribosyl)imidazole-4-carboxamide -> 5-Amino-1-(5-Phospho-D-ribosyl)imidazole-4-carboxamide + D-erythro-1-(Imidazol-4-yl)glycerol 3-phosphate + L-glutamate(1-) + H+ in the cytosol. Imidazole-glycerol-3-phosphate synthase (EC 2.4.2.-, 4.1.3.-, 4.3.2.), encoded by 445336.4.peg.1263.
- D-erythro-1-(Imidazol-4-yl)glycerol 3-phosphate -> H2O + 3-(Imidazol-4-yl)-2-oxopropyl phosphate in the cytosol. imidazoleglycerol-phosphate dehydratase (EC 4.2.1.19), encoded by 445336.4.peg.1262.
- 2-Oxoglutarate + L-Histidinol phosphate <-> L-glutamate(1-) + 3-(Imidazol-4-yl)-2-oxopropyl phosphate in the cytosol. Histidinol-phosphate aminotransferase (EC 2.6.1.9), encoded by 445336.4.peg.1265.
- N-Formimidoyl-L-glutamate + H2O + H+ -> Formamide + L-glutamate(1-) in the cytosol. formimidoylglutamase (EC 3.5.3.8), encoded by g.1519.peg.2646.
- H2O + L-Histidinol phosphate -> L-Histidinol + phosphate in the cytosol. histidinol-phosphatase (EC 3.1.3.15), encoded by 445336.4.peg.1410.
- H2O + L-Histidinol + 2 NAD+ -> 3 H+ + L-histidine + 2 NADH in the cytosol. histidinol dehydrogenase (EC 1.1.1.23), encoded by 445336.4.peg.1261 or 445336.4.peg.1268.
- L-Histidinol + NAD+ <-> H+ + L-Histidinal + NADH in the cytosol. L-histidinol:NAD+ oxidoreductase, encoded by ((g.1519.peg.295)) or ((g.1519.peg.295)).
- H2O + L-Histidinal + NAD+ -> 2 H+ + L-histidine + NADH in the cytosol. L-histidinal:NAD+ oxidoreductase, encoded by ((g.1519.peg.295)) or ((g.1519.peg.295)).
- H2O + imidazole-4-acetaldehyde + NAD+ -> 2 H+ + imidazol-4-ylacetate + NADH in the cytosol. Imidazole Acetaldeyde Dehydrogenase (EC 1.2.1.3), encoded by g.1519.peg.249.

Genes: 445336.4.peg.1259, 445336.4.peg.1260, 445336.4.peg.1264, g.1519.peg.2646, 445336.4.peg.1261, 445336.4.peg.1268, g.1519.peg.295, 445336.4.peg.1410, 445336.4.peg.1265, 445336.4.peg.1263, 445336.4.peg.1262, g.1519.peg.249, g.1519.peg.851, g.1519.peg.250, g.1519.peg.304